Citrate cycle (TCA cycle) - Aggregatibacter actinomycetemcomitans ANH9381
KEGG pathway aao00020
Organism: Aggregatibacter actinomycetemcomitans ANH9381 (Prokaryotes > Bacteria > other Gammaproteobacteria > Aggregatibacter)
The steps and any description are KEGG's general ones. This genome's genes are matched to them by orthology.
Class: Metabolism > Carbohydrate metabolism

The citrate cycle (TCA cycle, Krebs cycle) is an important aerobic pathway for the final steps of the oxidation of carbohydrates and fatty acids. The cycle starts with acetyl-CoA, the activated form of acetate, derived from glycolysis and pyruvate oxidation for carbohydrates and from beta oxidation of fatty acids. The two-carbon acetyl group in acetyl-CoA is transferred to the four-carbon compound of oxaloacetate to form the six-carbon compound of citrate. In a series of reactions two carbons in citrate are oxidized to CO2 and the reaction pathway supplies NADH for use in the oxidative phosphorylation and other metabolic processes. The pathway also supplies important precursor metabolites including 2-oxoglutarate. At the end of the cycle the remaining four-carbon part is transformed back to oxaloacetate. According to the genome sequence data, many organisms seem to lack genes for the full cycle, but contain genes for specific segments.

Citrate cycle, second carbon oxidation, 2-oxoglutarate => oxaloacetate (module M00011, complete in this genome):
1) 2-Oxoglutarate + Enzyme N6-(lipoyl)lysine => [Dihydrolipoyllysine-residue succinyltransferase] S-succinyldihydrolipoyllysine. 2-Oxoglutarate + Thiamin diphosphate <=> 3-Carboxy-1-hydroxypropyl-ThPP + CO2 (R00621, EC 1.2.4.2). Catalysed by 2-oxoglutarate dehydrogenase E1 component: ANH9381_2133. Then: 3-Carboxy-1-hydroxypropyl-ThPP + Enzyme N6-(lipoyl)lysine <=> [Dihydrolipoyllysine-residue succinyltransferase] S-succinyldihydrolipoyllysine + Thiamin diphosphate (R03316, EC 1.2.4.2). Catalysed by 2-oxoglutarate dehydrogenase E1 component: ANH9381_2133. Alternatively: 2-Oxoglutarate + Enzyme N6-(lipoyl)lysine <=> [Dihydrolipoyllysine-residue succinyltransferase] S-succinyldihydrolipoyllysine + CO2 (R01700, EC 1.2.4.2). Catalysed by 2-oxoglutarate dehydrogenase E1 component: ANH9381_2133.
2) [Dihydrolipoyllysine-residue succinyltransferase] S-succinyldihydrolipoyllysine <=> Succinyl-CoA + Enzyme N6-(dihydrolipoyl)lysine. Succinyl-CoA + Enzyme N6-(dihydrolipoyl)lysine <=> CoA + [Dihydrolipoyllysine-residue succinyltransferase] S-succinyldihydrolipoyllysine (R02570, EC 2.3.1.61). Catalysed by 2-oxoglutarate dehydrogenase E2 component (dihydrolipoamide succinyltransferase): ANH9381_2132.
3) Enzyme N6-(dihydrolipoyl)lysine <=> Enzyme N6-(lipoyl)lysine. Enzyme N6-(dihydrolipoyl)lysine + NAD+ <=> Enzyme N6-(lipoyl)lysine + NADH + H+ (R07618, EC 1.8.1.4). Catalysed by dihydrolipoyl dehydrogenase: ANH9381_1579.
4) Succinyl-CoA <=> Succinate. ATP + Succinate + CoA <=> ADP + Orthophosphate + Succinyl-CoA (R00405, EC 6.2.1.5). Catalysed by succinyl-CoA synthetase alpha subunit: ANH9381_2129; succinyl-CoA synthetase beta subunit: ANH9381_2130.
5) Succinate <=> Fumarate. Quinone + Succinate <=> Hydroquinone + Fumarate (R02164, EC 1.3.5.1). Catalysed by succinate dehydrogenase flavoprotein subunit: ANH9381_1137; succinate dehydrogenase iron-sulfur subunit: ANH9381_1136; succinate dehydrogenase subunit C: ANH9381_1135; succinate dehydrogenase subunit D: ANH9381_1134.
6) Fumarate <=> (S)-Malate. (S)-Malate <=> Fumarate + H2O (R01082, EC 4.2.1.2). Catalysed by fumarate hydratase, class II: ANH9381_1380.
7) (S)-Malate <=> Oxaloacetate. (S)-Malate + NAD+ <=> Oxaloacetate + NADH + H+ (R00342, EC 1.1.1.37). Catalysed by malate dehydrogenase: ANH9381_1433.

Pyruvate oxidation, pyruvate => acetyl-CoA (module M00307, complete in this genome):
1) Pyruvate + Thiamin diphosphate => 2-(alpha-Hydroxyethyl)thiamine diphosphate. Pyruvate + Thiamin diphosphate <=> 2-(alpha-Hydroxyethyl)thiamine diphosphate + CO2 (R00014, EC 1.2.4.1). Catalysed by pyruvate dehydrogenase E1 component: ANH9381_1577.
2) 2-(alpha-Hydroxyethyl)thiamine diphosphate + Enzyme N6-(lipoyl)lysine <=> [Dihydrolipoyllysine-residue acetyltransferase] S-acetyldihydrolipoyllysine + Thiamin diphosphate (R03270, EC 1.2.4.1). Catalysed by pyruvate dehydrogenase E1 component: ANH9381_1577.
3) [Dihydrolipoyllysine-residue acetyltransferase] S-acetyldihydrolipoyllysine <=> Acetyl-CoA + Enzyme N6-(dihydrolipoyl)lysine. Acetyl-CoA + Enzyme N6-(dihydrolipoyl)lysine <=> CoA + [Dihydrolipoyllysine-residue acetyltransferase] S-acetyldihydrolipoyllysine (R02569, EC 2.3.1.12). Catalysed by pyruvate dehydrogenase E2 component (dihydrolipoyllysine-residue acetyltransferase): ANH9381_1578.
  Alternative to steps 1-3: Pyruvate => Acetyl-CoA. Pyruvate + CoA + NAD+ <=> Acetyl-CoA + CO2 + NADH + H+ (R00209, EC 1.2.1.104). Catalysed by pyruvate dehydrogenase E1 component: ANH9381_1577; dihydrolipoyl dehydrogenase: ANH9381_1579; pyruvate dehydrogenase E2 component (dihydrolipoyllysine-residue acetyltransferase): ANH9381_1578.
4) Enzyme N6-(dihydrolipoyl)lysine <=> Enzyme N6-(lipoyl)lysine. Reaction R07618 (ANH9381_1579), as in step 3 of module M00011.

Further reactions:
  Oxaloacetate => Phosphoenolpyruvate. ATP + Oxaloacetate <=> ADP + Phosphoenolpyruvate + CO2 (R00341, EC 4.1.1.49). Catalysed by phosphoenolpyruvate carboxykinase (ATP): ANH9381_1020.

Compounds on the reference map, across all species:
Pyruvate; Acetyl-CoA; 2-Oxoglutarate; Oxaloacetate; Succinate; Thiamin diphosphate; Phosphoenolpyruvate; Succinyl-CoA; Fumarate; (S)-Malate; Citrate; Isocitrate; cis-Aconitate; 2-(alpha-Hydroxyethyl)thiamine diphosphate; Oxalosuccinate; 3-Carboxy-1-hydroxypropyl-ThPP; Enzyme N6-(lipoyl)lysine; Enzyme N6-(dihydrolipoyl)lysine; [Dihydrolipoyllysine-residue succinyltransferase] S-succinyldihydrolipoyllysine; [Dihydrolipoyllysine-residue acetyltransferase] S-acetyldihydrolipoyllysine

Modules complete in this genome:
  Citrate cycle, second carbon oxidation, 2-oxoglutarate => oxaloacetate (M00011)
  Gluconeogenesis, oxaloacetate => fructose-6P (M00003)
  Pyruvate oxidation, pyruvate => acetyl-CoA (M00307)

Related pathways:
  Glycolysis / Gluconeogenesis; Ascorbate and aldarate metabolism; Fatty acid biosynthesis; Fatty acid degradation; Oxidative phosphorylation; Arginine biosynthesis; Alanine, aspartate and glutamate metabolism; Valine, leucine and isoleucine degradation; Tyrosine metabolism; D-Amino acid metabolism; Glyoxylate and dicarboxylate metabolism
